The Consensus Genome-Scale Metabolic Model of Yeast (hongzhonglu/digital_cell_course): Biosynthesis of secondary metabolites (part 3 of 4)
Organism: an organism or community that the file does not name
605 reactions and 293 genes.

345. B-hydroxyacyl-CoA dehydratase (trans-icos-2-enoyl-CoA), EC 4.2.1.134
   3-hydroxyicosanoyl-CoA <=> H2O + trans-icos-2-enoyl-CoA  (endoplasmic reticulum membrane)
   Genes: COBRAProtein469 [PHS1]
   Evidence: PMID 22345606

346. trans-2-enoyl-CoA reductase (n-C20:0CoA), EC 1.3.1.93
   H+ + NADPH + trans-icos-2-enoyl-CoA => icosanoyl-CoA + NADP(+)  (endoplasmic reticulum membrane)
   Genes: COBRAProtein125 [TSC13]
   Evidence: PMID 22345606

347. elongase II or III (3-oxodocosanoyl-CoA), EC 2.3.1.199
   malonyl-CoA + H+ + icosanoyl-CoA => carbon dioxide + coenzyme A + 3-oxodocosanoyl-CoA  (endoplasmic reticulum membrane)
   Genes: COBRAProtein115 [ELO2] or COBRAProtein638 [ELO3]
   Evidence: PMID 22345606

348. B-ketoacyl-CoA reductase (3-hydroxydocosanoyl-CoA), EC 1.1.1.330
   H+ + 3-oxodocosanoyl-CoA + NADPH => NADP(+) + 3-hydroxydocosanoyl-CoA  (endoplasmic reticulum membrane)
   Genes: COBRAProtein69 [IFA38]
   Evidence: PMID 22345606

349. B-hydroxyacyl-CoA dehydratase (trans-docos-2-enoyl-CoA), EC 4.2.1.134
   3-hydroxydocosanoyl-CoA <=> H2O + trans-docos-2-enoyl-CoA  (endoplasmic reticulum membrane)
   Genes: COBRAProtein469 [PHS1]
   Evidence: PMID 22345606

350. trans-2-enoyl-CoA reductase (n-C22:0CoA), EC 1.3.1.93
   H+ + NADPH + trans-docos-2-enoyl-CoA => docosanoyl-CoA + NADP(+)  (endoplasmic reticulum membrane)
   Genes: COBRAProtein125 [TSC13]
   Evidence: PMID 22345606

351. elongase II or III (3-oxotetracosanoyl-CoA), EC 2.3.1.199
   malonyl-CoA + H+ + docosanoyl-CoA => carbon dioxide + coenzyme A + 3-oxotetracosanoyl-CoA  (endoplasmic reticulum membrane)
   Genes: COBRAProtein115 [ELO2] or COBRAProtein638 [ELO3]
   Evidence: PMID 22345606

352. B-ketoacyl-CoA reductase (3-hydroxytetracosanoyl-CoA), EC 1.1.1.330
   H+ + 3-oxotetracosanoyl-CoA + NADPH => NADP(+) + 3-hydroxytetracosanoyl-CoA  (endoplasmic reticulum membrane)
   Genes: COBRAProtein69 [IFA38]
   Evidence: PMID 22345606

353. B-hydroxyacyl-CoA dehydratase (trans-tetracos-2-enoyl-CoA), EC 4.2.1.134
   3-hydroxytetracosanoyl-CoA <=> H2O + trans-tetracos-2-enoyl-CoA  (endoplasmic reticulum membrane)
   Genes: COBRAProtein469 [PHS1]
   Evidence: PMID 22345606

354. trans-2-enoyl-CoA reductase (n-C24:0CoA), EC 1.3.1.93
   H+ + NADPH + trans-tetracos-2-enoyl-CoA => tetracosanoyl-CoA + NADP(+)  (endoplasmic reticulum membrane)
   Genes: COBRAProtein125 [TSC13]
   Evidence: PMID 22345606

355. elongase III (3-oxohexacosanoyl-CoA), EC 2.3.1.199
   malonyl-CoA + H+ + tetracosanoyl-CoA => carbon dioxide + coenzyme A + 3-oxohexacosanoyl-CoA  (endoplasmic reticulum membrane)
   Genes: COBRAProtein638 [ELO3]
   Evidence: PMID 22345606

356. B-ketoacyl-CoA reductase ((S)-3-hydroxyhexacosanoyl-CoA), EC 1.1.1.330
   H+ + 3-oxohexacosanoyl-CoA + NADPH => NADP(+) + (S)-3-hydroxyhexacosanoyl-CoA  (endoplasmic reticulum membrane)
   Genes: COBRAProtein69 [IFA38]
   Evidence: PMID 22345606

357. B-hydroxyacyl-CoA dehydratase (trans-hexacos-2-enoyl-CoA), EC 4.2.1.134
   (S)-3-hydroxyhexacosanoyl-CoA <=> H2O + trans-hexacos-2-enoyl-CoA  (endoplasmic reticulum membrane)
   Genes: COBRAProtein469 [PHS1]
   Evidence: PMID 22345606

358. trans-2-enoyl-CoA reductase (n-C26:0CoA), EC 1.3.1.93
   H+ + NADPH + trans-hexacos-2-enoyl-CoA => NADP(+) + hexacosanoyl-CoA  (endoplasmic reticulum membrane)
   Genes: COBRAProtein125 [TSC13]
   Evidence: PMID 22345606

359. glycerol-3-phosphate acyltransferase (18:0), ER membrane, EC 2.3.1.15, 2.3.1.42
   stearoyl-CoA + glycerol 3-phosphate => coenzyme A + 1-acyl-sn-glycerol 3-phosphate (18:0)  (endoplasmic reticulum membrane)
   Genes: COBRAProtein565 [GPT2]
   Evidence: PMID 22345606

360. 1-acyl-sn-glycerol-3-phosphate acyltransferase (1-18:0, 2-16:1), ER membrane, EC 2.3.1.23, 2.3.1.51
   palmitoleoyl-CoA(4-) + 1-acyl-sn-glycerol 3-phosphate (18:0) => coenzyme A + phosphatidate (1-18:0, 2-16:1)  (endoplasmic reticulum membrane)
   Genes: COBRAProtein811 [ALE1]
   Evidence: PMID 22345606

361. PA phosphatase (1-18:0, 2-16:1), ER membrane, EC 3.1.3.4
   H2O + phosphatidate (1-18:0, 2-16:1) => phosphate + diglyceride (1-18:0, 2-16:1)  (endoplasmic reticulum membrane)
   Genes: COBRAProtein686 [PAH1]
   Evidence: PMID 22345606

362. DAG kinase (1-18:0, 2-16:1), ER membrane, EC 2.7.1.174
   diglyceride (1-18:0, 2-16:1) + CTP => H+ + phosphatidate (1-18:0, 2-16:1) + CDP  (endoplasmic reticulum membrane)
   Genes: COBRAProtein828 [DGK1]
   Evidence: PMID 22345606

363. CDP-diacylglycerol synthase (1-18:0, 2-16:1), ER membrane, EC 2.7.7.41
   H+ + phosphatidate (1-18:0, 2-16:1) + CTP <=> diphosphate + CDP-diacylglycerol (1-18:0, 2-16:1)  (endoplasmic reticulum membrane)
   Genes: COBRAProtein43 [CDS1]
   Evidence: PMID 22345606

364. PS synthase (1-18:0, 2-16:1), ER membrane, EC 2.7.8.8
   CDP-diacylglycerol (1-18:0, 2-16:1) + L-serine => H+ + CMP + phosphatidyl-L-serine (1-18:0, 2-16:1)  (endoplasmic reticulum membrane)
   Genes: COBRAProtein260 [CHO1]
   Evidence: PMID 22345606

365. ethanolaminephosphotransferase (1-18:0, 2-16:1), ER membrane, EC 2.7.8.1, 2.7.8.2
   diglyceride (1-18:0, 2-16:1) + CDP-ethanolamine => H+ + CMP + phosphatidylethanolamine (1-18:0, 2-16:1)  (endoplasmic reticulum membrane)
   Genes: COBRAProtein418 [EPT1]
   Evidence: PMID 22345606

366. PE methyltransferase (1-18:0, 2-16:1), ER membrane, EC 2.1.1.17, 2.1.1.71
   S-adenosyl-L-methionine + phosphatidylethanolamine (1-18:0, 2-16:1) => H+ + S-adenosyl-L-homocysteine + phosphatidyl-N-methylethanolamine (1-18:0, 2-16:1)  (endoplasmic reticulum membrane)
   Genes: COBRAProtein354 [CHO2] or COBRAProtein499 [OPI3]
   Evidence: PMID 22345606

367. phosphatidyl-N-methylethanolamine methyltransferase (1-18:0, 2-16:1), ER membrane, EC 2.1.1.17, 2.1.1.71
   S-adenosyl-L-methionine + phosphatidyl-N-methylethanolamine (1-18:0, 2-16:1) => H+ + S-adenosyl-L-homocysteine + phosphatidyl-N,N-dimethylethanolamine (1-18:0, 2-16:1)  (endoplasmic reticulum membrane)
   Genes: COBRAProtein499 [OPI3]
   Evidence: PMID 22345606

368. phosphatidyl-N,N-dimethylethanolamine methyltransferase (1-18:0, 2-16:1), ER membrane, EC 2.1.1.17, 2.1.1.71
   S-adenosyl-L-methionine + phosphatidyl-N,N-dimethylethanolamine (1-18:0, 2-16:1) => H+ + S-adenosyl-L-homocysteine + phosphatidylcholine (1-18:0, 2-16:1)  (endoplasmic reticulum membrane)
   Genes: COBRAProtein499 [OPI3]
   Evidence: PMID 22345606

369. cholinephosphotransferase (1-18:0, 2-16:1), ER membrane, EC 2.7.8.1, 2.7.8.2
   diglyceride (1-18:0, 2-16:1) + CDP-choline => H+ + CMP + phosphatidylcholine (1-18:0, 2-16:1)  (endoplasmic reticulum membrane)
   Genes: COBRAProtein418 [EPT1] or COBRAProtein729 [CPT1]
   Evidence: PMID 22345606

370. 1-acyl-sn-glycerol-3-phosphate acyltransferase (1-18:0, 2-18:1), ER membrane, EC 2.3.1.23, 2.3.1.51
   oleoyl-CoA + 1-acyl-sn-glycerol 3-phosphate (18:0) => coenzyme A + phosphatidate (1-18:0, 2-18:1)  (endoplasmic reticulum membrane)
   Genes: COBRAProtein129 [SLC1] or COBRAProtein811 [ALE1]
   Evidence: PMID 22345606

371. PA phosphatase (1-18:0, 2-18:1), ER membrane, EC 3.1.3.4
   H2O + phosphatidate (1-18:0, 2-18:1) => phosphate + diglyceride (1-18:0, 2-18:1)  (endoplasmic reticulum membrane)
   Genes: COBRAProtein686 [PAH1]
   Evidence: PMID 22345606

372. DAG kinase (1-18:0, 2-18:1), ER membrane, EC 2.7.1.174
   diglyceride (1-18:0, 2-18:1) + CTP => H+ + phosphatidate (1-18:0, 2-18:1) + CDP  (endoplasmic reticulum membrane)
   Genes: COBRAProtein828 [DGK1]
   Evidence: PMID 22345606

373. CDP-diacylglycerol synthase (1-18:0, 2-18:1), ER membrane, EC 2.7.7.41
   H+ + phosphatidate (1-18:0, 2-18:1) + CTP <=> diphosphate + CDP-diacylglycerol (1-18:0, 2-18:1)  (endoplasmic reticulum membrane)
   Genes: COBRAProtein43 [CDS1]
   Evidence: PMID 22345606

374. PS synthase (1-18:0, 2-18:1), ER membrane, EC 2.7.8.8
   CDP-diacylglycerol (1-18:0, 2-18:1) + L-serine => H+ + CMP + phosphatidyl-L-serine (1-18:0, 2-18:1)  (endoplasmic reticulum membrane)
   Genes: COBRAProtein260 [CHO1]
   Evidence: PMID 22345606

375. ethanolaminephosphotransferase (1-18:0, 2-18:1), ER membrane, EC 2.7.8.1, 2.7.8.2
   diglyceride (1-18:0, 2-18:1) + CDP-ethanolamine => H+ + CMP + phosphatidylethanolamine (1-18:0, 2-18:1)  (endoplasmic reticulum membrane)
   Genes: COBRAProtein418 [EPT1]
   Evidence: PMID 22345606

376. PE methyltransferase (1-18:0, 2-18:1), ER membrane, EC 2.1.1.17, 2.1.1.71
   S-adenosyl-L-methionine + phosphatidylethanolamine (1-18:0, 2-18:1) => H+ + S-adenosyl-L-homocysteine + phosphatidyl-N-methylethanolamine (1-18:0, 2-18:1)  (endoplasmic reticulum membrane)
   Genes: COBRAProtein354 [CHO2] or COBRAProtein499 [OPI3]
   Evidence: PMID 22345606

377. phosphatidyl-N-methylethanolamine methyltransferase (1-18:0, 2-18:1), ER membrane, EC 2.1.1.17, 2.1.1.71
   S-adenosyl-L-methionine + phosphatidyl-N-methylethanolamine (1-18:0, 2-18:1) => H+ + S-adenosyl-L-homocysteine + phosphatidyl-N,N-dimethylethanolamine (1-18:0, 2-18:1)  (endoplasmic reticulum membrane)
   Genes: COBRAProtein499 [OPI3]
   Evidence: PMID 22345606

378. phosphatidyl-N,N-dimethylethanolamine methyltransferase (1-18:0, 2-18:1), ER membrane, EC 2.1.1.17, 2.1.1.71
   S-adenosyl-L-methionine + phosphatidyl-N,N-dimethylethanolamine (1-18:0, 2-18:1) => H+ + S-adenosyl-L-homocysteine + phosphatidylcholine (1-18:0, 2-18:1)  (endoplasmic reticulum membrane)
   Genes: COBRAProtein499 [OPI3]
   Evidence: PMID 22345606

379. cholinephosphotransferase (1-18:0, 2-18:1), ER membrane, EC 2.7.8.1, 2.7.8.2
   diglyceride (1-18:0, 2-18:1) + CDP-choline => H+ + CMP + phosphatidylcholine (1-18:0, 2-18:1)  (endoplasmic reticulum membrane)
   Genes: COBRAProtein418 [EPT1] or COBRAProtein729 [CPT1]
   Evidence: PMID 22345606

380. dihydroxyacetone phosphate acyltransferase (18:0), ER membrane, EC 2.3.1.15, 2.3.1.42
   stearoyl-CoA + dihydroxyacetone phosphate => coenzyme A + acylglycerone phosphate (18:0)  (endoplasmic reticulum membrane)
   Genes: COBRAProtein565 [GPT2]
   Evidence: PMID 22345606

381. glycerol-3-phosphate acyltransferase (16:0), ER membrane, EC 2.3.1.15, 2.3.1.42
   palmitoyl-CoA + glycerol 3-phosphate => coenzyme A + 1-acyl-sn-glycerol 3-phosphate (16:0)  (endoplasmic reticulum membrane)
   Genes: COBRAProtein19 [SCT1] or COBRAProtein565 [GPT2]
   Evidence: PMID 22345606

382. 1-acyl-sn-glycerol-3-phosphate acyltransferase (1-16:0, 2-16:1), ER membrane, EC 2.3.1.23, 2.3.1.51
   palmitoleoyl-CoA(4-) + 1-acyl-sn-glycerol 3-phosphate (16:0) => coenzyme A + phosphatidate (1-16:0, 2-16:1)  (endoplasmic reticulum membrane)
   Genes: COBRAProtein811 [ALE1]
   Evidence: PMID 22345606

383. PA phosphatase (1-16:0, 2-16:1), ER membrane, EC 3.1.3.4
   H2O + phosphatidate (1-16:0, 2-16:1) => phosphate + diglyceride (1-16:0, 2-16:1)  (endoplasmic reticulum membrane)
   Genes: COBRAProtein686 [PAH1]
   Evidence: PMID 22345606

384. DAG kinase (1-16:0, 2-16:1), ER membrane, EC 2.7.1.174
   diglyceride (1-16:0, 2-16:1) + CTP => H+ + phosphatidate (1-16:0, 2-16:1) + CDP  (endoplasmic reticulum membrane)
   Genes: COBRAProtein828 [DGK1]
   Evidence: PMID 22345606

385. CDP-diacylglycerol synthase (1-16:0, 2-16:1), ER membrane, EC 2.7.7.41
   H+ + phosphatidate (1-16:0, 2-16:1) + CTP <=> diphosphate + CDP-diacylglycerol (1-16:0, 2-16:1)  (endoplasmic reticulum membrane)
   Genes: COBRAProtein43 [CDS1]
   Evidence: PMID 22345606

386. PS synthase (1-16:0, 2-16:1), ER membrane, EC 2.7.8.8
   CDP-diacylglycerol (1-16:0, 2-16:1) + L-serine => H+ + CMP + phosphatidyl-L-serine (1-16:0, 2-16:1)  (endoplasmic reticulum membrane)
   Genes: COBRAProtein260 [CHO1]
   Evidence: PMID 22345606

387. ethanolaminephosphotransferase (1-16:0, 2-16:1), ER membrane, EC 2.7.8.1, 2.7.8.2
   diglyceride (1-16:0, 2-16:1) + CDP-ethanolamine => H+ + CMP + phosphatidylethanolamine (1-16:0, 2-16:1)  (endoplasmic reticulum membrane)
   Genes: COBRAProtein418 [EPT1]
   Evidence: PMID 22345606

388. PE methyltransferase (1-16:0, 2-16:1), ER membrane, EC 2.1.1.17, 2.1.1.71
   phosphatidylethanolamine (1-16:0, 2-16:1) + S-adenosyl-L-methionine => H+ + S-adenosyl-L-homocysteine + phosphatidyl-N-methylethanolamine (1-16:0, 2-16:1)  (endoplasmic reticulum membrane)
   Genes: COBRAProtein354 [CHO2] or COBRAProtein499 [OPI3]
   Evidence: PMID 22345606

389. phosphatidyl-N-methylethanolamine methyltransferase (1-16:0, 2-16:1), ER membrane, EC 2.1.1.17, 2.1.1.71
   S-adenosyl-L-methionine + phosphatidyl-N-methylethanolamine (1-16:0, 2-16:1) => H+ + S-adenosyl-L-homocysteine + phosphatidyl-N,N-dimethylethanolamine (1-16:0, 2-16:1)  (endoplasmic reticulum membrane)
   Genes: COBRAProtein499 [OPI3]
   Evidence: PMID 22345606

390. phosphatidyl-N,N-dimethylethanolamine methyltransferase (1-16:0, 2-16:1), ER membrane, EC 2.1.1.17, 2.1.1.71
   S-adenosyl-L-methionine + phosphatidyl-N,N-dimethylethanolamine (1-16:0, 2-16:1) => H+ + S-adenosyl-L-homocysteine + phosphatidylcholine (1-16:0, 2-16:1)  (endoplasmic reticulum membrane)
   Genes: COBRAProtein499 [OPI3]
   Evidence: PMID 22345606

391. cholinephosphotransferase (1-16:0, 2-16:1), ER membrane, EC 2.7.8.1, 2.7.8.2
   diglyceride (1-16:0, 2-16:1) + CDP-choline => H+ + CMP + phosphatidylcholine (1-16:0, 2-16:1)  (endoplasmic reticulum membrane)
   Genes: COBRAProtein418 [EPT1] or COBRAProtein729 [CPT1]
   Evidence: PMID 22345606

392. 1-acyl-sn-glycerol-3-phosphate acyltransferase (1-16:0, 2-18:1), ER membrane, EC 2.3.1.23, 2.3.1.51
   oleoyl-CoA + 1-acyl-sn-glycerol 3-phosphate (16:0) => coenzyme A + phosphatidate (1-16:0, 2-18:1)  (endoplasmic reticulum membrane)
   Genes: COBRAProtein129 [SLC1] or COBRAProtein811 [ALE1]
   Evidence: PMID 22345606

393. PA phosphatase (1-16:0, 2-18:1), ER membrane, EC 3.1.3.4
   H2O + phosphatidate (1-16:0, 2-18:1) => phosphate + diglyceride (1-16:0, 2-18:1)  (endoplasmic reticulum membrane)
   Genes: COBRAProtein686 [PAH1]
   Evidence: PMID 22345606

394. DAG kinase (1-16:0, 2-18:1), ER membrane, EC 2.7.1.174
   diglyceride (1-16:0, 2-18:1) + CTP => H+ + phosphatidate (1-16:0, 2-18:1) + CDP  (endoplasmic reticulum membrane)
   Genes: COBRAProtein828 [DGK1]
   Evidence: PMID 22345606

395. CDP-diacylglycerol synthase (1-16:0, 2-18:1), ER membrane, EC 2.7.7.41
   H+ + phosphatidate (1-16:0, 2-18:1) + CTP <=> diphosphate + CDP-diacylglycerol (1-16:0, 2-18:1)  (endoplasmic reticulum membrane)
   Genes: COBRAProtein43 [CDS1]
   Evidence: PMID 22345606

396. PS synthase (1-16:0, 2-18:1), ER membrane, EC 2.7.8.8
   CDP-diacylglycerol (1-16:0, 2-18:1) + L-serine => H+ + CMP + phosphatidyl-L-serine (1-16:0, 2-18:1)  (endoplasmic reticulum membrane)
   Genes: COBRAProtein260 [CHO1]
   Evidence: PMID 22345606

397. ethanolaminephosphotransferase (1-16:0, 2-18:1), ER membrane, EC 2.7.8.1, 2.7.8.2
   diglyceride (1-16:0, 2-18:1) + CDP-ethanolamine => H+ + CMP + phosphatidylethanolamine (1-16:0, 2-18:1)  (endoplasmic reticulum membrane)
   Genes: COBRAProtein418 [EPT1]
   Evidence: PMID 22345606

398. PE methyltransferase (1-16:0, 2-18:1), ER membrane, EC 2.1.1.17, 2.1.1.71
   S-adenosyl-L-methionine + phosphatidylethanolamine (1-16:0, 2-18:1) => H+ + S-adenosyl-L-homocysteine + phosphatidyl-N-methylethanolamine (1-16:0, 2-18:1)  (endoplasmic reticulum membrane)
   Genes: COBRAProtein354 [CHO2] or COBRAProtein499 [OPI3]
   Evidence: PMID 22345606

399. phosphatidyl-N-methylethanolamine methyltransferase (1-16:0, 2-18:1), ER membrane, EC 2.1.1.17, 2.1.1.71
   S-adenosyl-L-methionine + phosphatidyl-N-methylethanolamine (1-16:0, 2-18:1) => H+ + S-adenosyl-L-homocysteine + phosphatidyl-N,N-dimethylethanolamine (1-16:0, 2-18:1)  (endoplasmic reticulum membrane)
   Genes: COBRAProtein499 [OPI3]
   Evidence: PMID 22345606

400. phosphatidyl-N,N-dimethylethanolamine methyltransferase (1-16:0, 2-18:1), ER membrane, EC 2.1.1.17, 2.1.1.71
   S-adenosyl-L-methionine + phosphatidyl-N,N-dimethylethanolamine (1-16:0, 2-18:1) => H+ + S-adenosyl-L-homocysteine + phosphatidylcholine (1-16:0, 2-18:1)  (endoplasmic reticulum membrane)
   Genes: COBRAProtein499 [OPI3]
   Evidence: PMID 22345606

401. cholinephosphotransferase (1-16:0, 2-18:1), ER membrane, EC 2.7.8.1, 2.7.8.2
   diglyceride (1-16:0, 2-18:1) + CDP-choline => H+ + CMP + phosphatidylcholine (1-16:0, 2-18:1)  (endoplasmic reticulum membrane)
   Genes: COBRAProtein418 [EPT1] or COBRAProtein729 [CPT1]
   Evidence: PMID 22345606

402. dihydroxyacetone phosphate acyltransferase (16:0), ER membrane, EC 2.3.1.15, 2.3.1.42
   palmitoyl-CoA + dihydroxyacetone phosphate => coenzyme A + acylglycerone phosphate (16:0)  (endoplasmic reticulum membrane)
   Genes: COBRAProtein19 [SCT1] or COBRAProtein565 [GPT2]
   Evidence: PMID 22345606

403. peroxisomal acyl-CoA thioesterase (16:1), EC 3.1.2.2
   H2O + palmitoleoyl-CoA(4-) => coenzyme A + H+ + palmitoleate  (peroxisome)
   Genes: COBRAProtein494 [TES1]
   Evidence: PMID 16490786

404. peroxisomal acyl-CoA thioesterase (18:1), EC 3.1.2.2
   H2O + oleoyl-CoA => coenzyme A + H+ + oleate  (peroxisome)
   Genes: COBRAProtein494 [TES1]
   Evidence: PMID 16490786

405. acyl-CoA oxidase (palmitoleoyl-CoA), EC 1.3.3.6
   oxygen + palmitoleoyl-CoA(4-) => hydrogen peroxide + trans-2,cis-9-hexadecadienoyl-CoA  (peroxisome)
   Genes: COBRAProtein327 [POX1]
   Evidence: PMID 12697341

406. acyl-CoA oxidase (oleoyl-CoA), EC 1.3.3.6
   oleoyl-CoA + oxygen => hydrogen peroxide + trans-2,cis-9-octadecadienoyl-CoA  (peroxisome)
   Genes: COBRAProtein327 [POX1]
   Evidence: PMID 12697341

407. acetyl-CoA C-acyltransferase (acetyl-CoA), EC 2.3.1.16
   coenzyme A + acetoacetyl-CoA => 2 acetyl-CoA  (peroxisome)
   Genes: COBRAProtein450 [POT1]
   Evidence: PMID 12697341

408. acetyl-CoA C-acyltransferase (butanoyl-CoA), EC 2.3.1.16
   coenzyme A + 3-oxohexanoyl-CoA => acetyl-CoA + butanoyl-CoA  (peroxisome)
   Genes: COBRAProtein450 [POT1]
   Evidence: PMID 12697341

409. peroxisomal acyl-CoA thioesterase (4:0), EC 3.1.2.2
   H2O + butanoyl-CoA => coenzyme A + H+ + butyrate  (peroxisome)
   Genes: COBRAProtein494 [TES1]
   Evidence: PMID 16490786

410. acyl-CoA oxidase (butanoyl-CoA), EC 1.3.3.6
   oxygen + butanoyl-CoA => hydrogen peroxide + but-2-enoyl-CoA  (peroxisome)
   Genes: COBRAProtein327 [POX1]
   Evidence: PMID 12697341

411. acetyl-CoA C-acyltransferase (hexanoyl-CoA), EC 2.3.1.16
   coenzyme A + 3-oxooctanoyl-CoA => acetyl-CoA + hexanoyl-CoA  (peroxisome)
   Genes: COBRAProtein450 [POT1]
   Evidence: PMID 12697341

412. peroxisomal acyl-CoA thioesterase (6:0), EC 3.1.2.2
   H2O + hexanoyl-CoA => coenzyme A + H+ + hexanoate  (peroxisome)
   Genes: COBRAProtein494 [TES1]
   Evidence: PMID 16490786

413. acyl-CoA oxidase (hexanoyl-CoA), EC 1.3.3.6
   oxygen + hexanoyl-CoA => hydrogen peroxide + trans-hex-2-enoyl-CoA  (peroxisome)
   Genes: COBRAProtein327 [POX1]
   Evidence: PMID 12697341

414. acetyl-CoA C-acyltransferase (stearoyl-CoA), EC 2.3.1.16
   coenzyme A + 3-oxoicosanoyl-CoA => acetyl-CoA + stearoyl-CoA  (peroxisome)
   Genes: COBRAProtein450 [POT1]
   Evidence: PMID 12697341

415. acyl-CoA oxidase (octadecanoyl-CoA), EC 1.3.3.6
   oxygen + stearoyl-CoA => hydrogen peroxide + trans-octadec-2-enoyl-CoA  (peroxisome)
   Genes: COBRAProtein327 [POX1]

416. peroxisomal acyl-CoA thioesterase, EC 3.1.2.2
   H2O + stearoyl-CoA => coenzyme A + H+ + stearate  (peroxisome)
   Genes: COBRAProtein494 [TES1]
   Evidence: PMID 10092594

417. acetyl-CoA C-acyltransferase (icosanoyl-CoA), EC 2.3.1.16
   coenzyme A + 3-oxodocosanoyl-CoA => acetyl-CoA + icosanoyl-CoA  (peroxisome)
   Genes: COBRAProtein450 [POT1]
   Evidence: PMID 12697341

418. acyl-CoA oxidase (icosanoyl-CoA), EC 1.3.3.6
   oxygen + icosanoyl-CoA => hydrogen peroxide + trans-icos-2-enoyl-CoA  (peroxisome)
   Genes: COBRAProtein327 [POX1]
   Evidence: PMID 12697341

419. acetyl-CoA C-acyltransferase (docosanoyl-CoA), EC 2.3.1.16
   coenzyme A + 3-oxotetracosanoyl-CoA => acetyl-CoA + docosanoyl-CoA  (peroxisome)
   Genes: COBRAProtein450 [POT1]
   Evidence: PMID 12697341

420. acyl-CoA oxidase (docosanoyl-CoA), EC 1.3.3.6
   oxygen + docosanoyl-CoA => hydrogen peroxide + trans-docos-2-enoyl-CoA  (peroxisome)
   Genes: COBRAProtein327 [POX1]
   Evidence: PMID 12697341

421. acetyl-CoA C-acyltransferase (cis-tetradec-7-enoyl-CoA), EC 2.3.1.16
   coenzyme A + 3-oxo-cis-hexadec-9-enoyl-CoA => acetyl-CoA + cis-tetradec-7-enoyl-CoA  (peroxisome)
   Genes: COBRAProtein450 [POT1]
   Evidence: PMID 12697341

422. acyl-CoA oxidase (cis-tetradec-7-enoyl-CoA), EC 1.3.3.6
   oxygen + cis-tetradec-7-enoyl-CoA => hydrogen peroxide + trans-2,cis-7-tetradecadienoyl-CoA  (peroxisome)
   Genes: COBRAProtein327 [POX1]
   Evidence: PMID 12697341

423. acetyl-CoA C-acyltransferase (cis-dodec-5-enoyl-CoA), EC 2.3.1.16
   coenzyme A + 3-oxo-cis-tetradec-7-enoyl-CoA => acetyl-CoA + cis-dodec-5-enoyl-CoA  (peroxisome)
   Genes: COBRAProtein450 [POT1]
   Evidence: PMID 12697341

424. acyl-CoA oxidase (cis-dodec-5-enoyl-CoA), EC 1.3.3.6
   oxygen + cis-dodec-5-enoyl-CoA => hydrogen peroxide + trans-2,cis-5-dodecadienoyl-CoA  (peroxisome)
   Genes: COBRAProtein327 [POX1]
   Evidence: PMID 12697341

425. acetyl-CoA C-acyltransferase (cis-dec-3-enoyl-CoA), EC 2.3.1.16
   coenzyme A + 3-oxo-cis-dodec-5-enoyl-CoA => acetyl-CoA + cis-dec-3-enoyl-CoA  (peroxisome)
   Genes: COBRAProtein450 [POT1]
   Evidence: PMID 12697341

426. acetyl-CoA C-acyltransferase (cis-hexadec-7-enoyl-CoA), EC 2.3.1.16
   coenzyme A + 3-oxo-cis-octadec-9-enoyl-CoA => acetyl-CoA + cis-hexadec-7-enoyl-CoA  (peroxisome)
   Genes: COBRAProtein450 [POT1]
   Evidence: PMID 12697341

427. acyl-CoA oxidase (cis-hexadec-7-enoyl-CoA), EC 1.3.3.6
   oxygen + cis-hexadec-7-enoyl-CoA => hydrogen peroxide + trans-2,cis-7-hexadecadienoyl-CoA  (peroxisome)
   Genes: COBRAProtein327 [POX1]
   Evidence: PMID 12697341

428. acetyl-CoA C-acyltransferase (cis-tetradec-5-enoyl-CoA), EC 2.3.1.16
   coenzyme A + 3-oxo-cis-hexadec-7-enoyl-CoA => acetyl-CoA + cis-tetradec-5-enoyl-CoA  (peroxisome)
   Genes: COBRAProtein450 [POT1]
   Evidence: PMID 12697341

429. acyl-CoA oxidase (cis-tetradec-5-enoyl-CoA), EC 1.3.3.6
   oxygen + cis-tetradec-5-enoyl-CoA => hydrogen peroxide + trans-2,cis-5-tetradecadienoyl-CoA  (peroxisome)
   Genes: COBRAProtein327 [POX1]
   Evidence: PMID 12697341

430. acetyl-CoA C-acyltransferase (cis-dodec-3-enoyl-CoA), EC 2.3.1.16
   coenzyme A + 3-oxo-cis-tetradec-5-enoyl-CoA => acetyl-CoA + cis-dodec-3-enoyl-CoA  (peroxisome)
   Genes: COBRAProtein450 [POT1]
   Evidence: PMID 12697341

431. glycerol-3-phosphate acyltransferase (16:1), ER membrane, EC 2.3.1.15, 2.3.1.42
   palmitoleoyl-CoA(4-) + glycerol 3-phosphate => coenzyme A + 1-acyl-sn-glycerol 3-phosphate (16:1)  (endoplasmic reticulum membrane)
   Genes: COBRAProtein19 [SCT1] or COBRAProtein565 [GPT2]
   Evidence: PMID 22345606

432. 1-acyl-sn-glycerol-3-phosphate acyltransferase (1-16:1, 2-16:1), ER membrane, EC 2.3.1.23, 2.3.1.51
   palmitoleoyl-CoA(4-) + 1-acyl-sn-glycerol 3-phosphate (16:1) => coenzyme A + phosphatidate (1-16:1, 2-16:1)  (endoplasmic reticulum membrane)
   Genes: COBRAProtein811 [ALE1]
   Evidence: PMID 22345606

433. PA phosphatase (1-16:1, 2-16:1), ER membrane, EC 3.1.3.4
   H2O + phosphatidate (1-16:1, 2-16:1) => phosphate + diglyceride (1-16:1, 2-16:1)  (endoplasmic reticulum membrane)
   Genes: COBRAProtein686 [PAH1]
   Evidence: PMID 22345606

434. DAG kinase (1-16:1, 2-16:1), ER membrane, EC 2.7.1.174
   diglyceride (1-16:1, 2-16:1) + CTP => H+ + phosphatidate (1-16:1, 2-16:1) + CDP  (endoplasmic reticulum membrane)
   Genes: COBRAProtein828 [DGK1]
   Evidence: PMID 22345606

435. CDP-diacylglycerol synthase (1-16:1, 2-16:1), ER membrane, EC 2.7.7.41
   H+ + phosphatidate (1-16:1, 2-16:1) + CTP <=> diphosphate + CDP-diacylglycerol (1-16:1, 2-16:1)  (endoplasmic reticulum membrane)
   Genes: COBRAProtein43 [CDS1]
   Evidence: PMID 22345606

436. PS synthase (1-16:1, 2-16:1), ER membrane, EC 2.7.8.8
   CDP-diacylglycerol (1-16:1, 2-16:1) + L-serine => H+ + CMP + phosphatidyl-L-serine (1-16:1, 2-16:1)  (endoplasmic reticulum membrane)
   Genes: COBRAProtein260 [CHO1]
   Evidence: PMID 22345606

437. ethanolaminephosphotransferase (1-16:1, 2-16:1), ER membrane, EC 2.7.8.1, 2.7.8.2
   diglyceride (1-16:1, 2-16:1) + CDP-ethanolamine => H+ + CMP + phosphatidylethanolamine (1-16:1, 2-16:1)  (endoplasmic reticulum membrane)
   Genes: COBRAProtein418 [EPT1]
   Evidence: PMID 22345606

438. PE methyltransferase (1-16:1, 2-16:1), ER membrane, EC 2.1.1.17, 2.1.1.71
   S-adenosyl-L-methionine + phosphatidylethanolamine (1-16:1, 2-16:1) => H+ + S-adenosyl-L-homocysteine + phosphatidyl-N-methylethanolamine (1-16:1, 2-16:1)  (endoplasmic reticulum membrane)
   Genes: COBRAProtein354 [CHO2] or COBRAProtein499 [OPI3]
   Evidence: PMID 22345606

439. phosphatidyl-N-methylethanolamine methyltransferase (1-16:1, 2-16:1), ER membrane, EC 2.1.1.17, 2.1.1.71
   S-adenosyl-L-methionine + phosphatidyl-N-methylethanolamine (1-16:1, 2-16:1) => H+ + S-adenosyl-L-homocysteine + phosphatidyl-N,N-dimethylethanolamine (1-16:1, 2-16:1)  (endoplasmic reticulum membrane)
   Genes: COBRAProtein499 [OPI3]
   Evidence: PMID 22345606

440. phosphatidyl-N,N-dimethylethanolamine methyltransferase (1-16:1, 2-16:1), ER membrane, EC 2.1.1.17, 2.1.1.71
   S-adenosyl-L-methionine + phosphatidyl-N,N-dimethylethanolamine (1-16:1, 2-16:1) => H+ + S-adenosyl-L-homocysteine + phosphatidylcholine (1-16:1, 2-16:1)  (endoplasmic reticulum membrane)
   Genes: COBRAProtein499 [OPI3]
   Evidence: PMID 22345606

441. cholinephosphotransferase (1-16:1, 2-16:1), ER membrane, EC 2.7.8.1, 2.7.8.2
   diglyceride (1-16:1, 2-16:1) + CDP-choline => H+ + CMP + phosphatidylcholine (1-16:1, 2-16:1)  (endoplasmic reticulum membrane)
   Genes: COBRAProtein418 [EPT1] or COBRAProtein729 [CPT1]
   Evidence: PMID 22345606

442. 1-acyl-sn-glycerol-3-phosphate acyltransferase (1-16:1, 2-18:1), ER membrane, EC 2.3.1.23, 2.3.1.51
   oleoyl-CoA + 1-acyl-sn-glycerol 3-phosphate (16:1) => coenzyme A + phosphatidate (1-16:1, 2-18:1)  (endoplasmic reticulum membrane)
   Genes: COBRAProtein129 [SLC1] or COBRAProtein811 [ALE1]
   Evidence: PMID 22345606

443. PA phosphatase (1-16:1, 2-18:1), ER membrane, EC 3.1.3.4
   H2O + phosphatidate (1-16:1, 2-18:1) => phosphate + diglyceride (1-16:1, 2-18:1)  (endoplasmic reticulum membrane)
   Genes: COBRAProtein686 [PAH1]
   Evidence: PMID 22345606

444. DAG kinase (1-16:1, 2-18:1), ER membrane, EC 2.7.1.174
   diglyceride (1-16:1, 2-18:1) + CTP => H+ + phosphatidate (1-16:1, 2-18:1) + CDP  (endoplasmic reticulum membrane)
   Genes: COBRAProtein828 [DGK1]
   Evidence: PMID 22345606

445. CDP-diacylglycerol synthase (1-16:1, 2-18:1), ER membrane, EC 2.7.7.41
   H+ + phosphatidate (1-16:1, 2-18:1) + CTP <=> diphosphate + CDP-diacylglycerol (1-16:1, 2-18:1)  (endoplasmic reticulum membrane)
   Genes: COBRAProtein43 [CDS1]
   Evidence: PMID 22345606

446. PS synthase (1-16:1, 2-18:1), ER membrane, EC 2.7.8.8
   CDP-diacylglycerol (1-16:1, 2-18:1) + L-serine => H+ + CMP + phosphatidyl-L-serine (1-16:1, 2-18:1)  (endoplasmic reticulum membrane)
   Genes: COBRAProtein260 [CHO1]
   Evidence: PMID 22345606

447. ethanolaminephosphotransferase (1-16:1, 2-18:1), ER membrane, EC 2.7.8.1, 2.7.8.2
   diglyceride (1-16:1, 2-18:1) + CDP-ethanolamine => H+ + CMP + phosphatidylethanolamine (1-16:1, 2-18:1)  (endoplasmic reticulum membrane)
   Genes: COBRAProtein418 [EPT1]
   Evidence: PMID 22345606

448. PE methyltransferase (1-16:1, 2-18:1), ER membrane, EC 2.1.1.17, 2.1.1.71
   S-adenosyl-L-methionine + phosphatidylethanolamine (1-16:1, 2-18:1) => H+ + S-adenosyl-L-homocysteine + phosphatidyl-N-methylethanolamine (1-16:1, 2-18:1)  (endoplasmic reticulum membrane)
   Genes: COBRAProtein354 [CHO2] or COBRAProtein499 [OPI3]
   Evidence: PMID 22345606

449. phosphatidyl-N-methylethanolamine methyltransferase (1-16:1, 2-18:1), ER membrane, EC 2.1.1.17, 2.1.1.71
   S-adenosyl-L-methionine + phosphatidyl-N-methylethanolamine (1-16:1, 2-18:1) => H+ + S-adenosyl-L-homocysteine + phosphatidyl-N,N-dimethylethanolamine (1-16:1, 2-18:1)  (endoplasmic reticulum membrane)
   Genes: COBRAProtein499 [OPI3]
   Evidence: PMID 22345606

450. phosphatidyl-N,N-dimethylethanolamine methyltransferase (1-16:1, 2-18:1), ER membrane, EC 2.1.1.17, 2.1.1.71
   S-adenosyl-L-methionine + phosphatidyl-N,N-dimethylethanolamine (1-16:1, 2-18:1) => H+ + S-adenosyl-L-homocysteine + phosphatidylcholine (1-16:1, 2-18:1)  (endoplasmic reticulum membrane)
   Genes: COBRAProtein499 [OPI3]
   Evidence: PMID 22345606

451. cholinephosphotransferase (1-16:1, 2-18:1), ER membrane, EC 2.7.8.1, 2.7.8.2
   diglyceride (1-16:1, 2-18:1) + CDP-choline => H+ + CMP + phosphatidylcholine (1-16:1, 2-18:1)  (endoplasmic reticulum membrane)
   Genes: COBRAProtein418 [EPT1] or COBRAProtein729 [CPT1]
   Evidence: PMID 22345606

452. glycerol-3-phosphate acyltransferase (18:1), ER membrane, EC 2.3.1.15, 2.3.1.42
   oleoyl-CoA + glycerol 3-phosphate => coenzyme A + 1-acyl-sn-glycerol 3-phosphate (18:1)  (endoplasmic reticulum membrane)
   Genes: COBRAProtein565 [GPT2]
   Evidence: PMID 22345606

453. 1-acyl-sn-glycerol-3-phosphate acyltransferase (1-18:1, 2-16:1), ER membrane, EC 2.3.1.23, 2.3.1.51
   palmitoleoyl-CoA(4-) + 1-acyl-sn-glycerol 3-phosphate (18:1) => coenzyme A + phosphatidate (1-18:1, 2-16:1)  (endoplasmic reticulum membrane)
   Genes: COBRAProtein811 [ALE1]
   Evidence: PMID 22345606

454. PA phosphatase (1-18:1, 2-16:1), ER membrane, EC 3.1.3.4
   H2O + phosphatidate (1-18:1, 2-16:1) => phosphate + diglyceride (1-18:1, 2-16:1)  (endoplasmic reticulum membrane)
   Genes: COBRAProtein686 [PAH1]
   Evidence: PMID 22345606

455. DAG kinase (1-18:1, 2-16:1), ER membrane, EC 2.7.1.174
   diglyceride (1-18:1, 2-16:1) + CTP => H+ + phosphatidate (1-18:1, 2-16:1) + CDP  (endoplasmic reticulum membrane)
   Genes: COBRAProtein828 [DGK1]
   Evidence: PMID 22345606

456. CDP-diacylglycerol synthase (1-18:1, 2-16:1), ER membrane, EC 2.7.7.41
   H+ + phosphatidate (1-18:1, 2-16:1) + CTP <=> diphosphate + CDP-diacylglycerol (1-18:1, 2-16:1)  (endoplasmic reticulum membrane)
   Genes: COBRAProtein43 [CDS1]
   Evidence: PMID 22345606

457. PS synthase (1-18:1, 2-16:1), ER membrane, EC 2.7.8.8
   CDP-diacylglycerol (1-18:1, 2-16:1) + L-serine => H+ + CMP + phosphatidyl-L-serine (1-18:1, 2-16:1)  (endoplasmic reticulum membrane)
   Genes: COBRAProtein260 [CHO1]
   Evidence: PMID 22345606

458. ethanolaminephosphotransferase (1-18:1, 2-16:1), ER membrane, EC 2.7.8.1, 2.7.8.2
   diglyceride (1-18:1, 2-16:1) + CDP-ethanolamine => H+ + CMP + phosphatidylethanolamine (1-18:1, 2-16:1)  (endoplasmic reticulum membrane)
   Genes: COBRAProtein418 [EPT1]
   Evidence: PMID 22345606

459. PE methyltransferase (1-18:1, 2-16:1), ER membrane, EC 2.1.1.17, 2.1.1.71
   S-adenosyl-L-methionine + phosphatidylethanolamine (1-18:1, 2-16:1) => H+ + S-adenosyl-L-homocysteine + phosphatidyl-N-methylethanolamine (1-18:1, 2-16:1)  (endoplasmic reticulum membrane)
   Genes: COBRAProtein354 [CHO2] or COBRAProtein499 [OPI3]
   Evidence: PMID 22345606

460. phosphatidyl-N-methylethanolamine methyltransferase (1-18:1, 2-16:1), ER membrane, EC 2.1.1.17, 2.1.1.71
   S-adenosyl-L-methionine + phosphatidyl-N-methylethanolamine (1-18:1, 2-16:1) => H+ + S-adenosyl-L-homocysteine + phosphatidyl-N,N-dimethylethanolamine (1-18:1, 2-16:1)  (endoplasmic reticulum membrane)
   Genes: COBRAProtein499 [OPI3]
   Evidence: PMID 22345606

461. phosphatidyl-N,N-dimethylethanolamine methyltransferase (1-18:1, 2-16:1), ER membrane, EC 2.1.1.17, 2.1.1.71
   S-adenosyl-L-methionine + phosphatidyl-N,N-dimethylethanolamine (1-18:1, 2-16:1) => H+ + S-adenosyl-L-homocysteine + phosphatidylcholine (1-18:1, 2-16:1)  (endoplasmic reticulum membrane)
   Genes: COBRAProtein499 [OPI3]
   Evidence: PMID 22345606

462. cholinephosphotransferase (1-18:1, 2-16:1), ER membrane, EC 2.7.8.1, 2.7.8.2
   diglyceride (1-18:1, 2-16:1) + CDP-choline => H+ + CMP + phosphatidylcholine (1-18:1, 2-16:1)  (endoplasmic reticulum membrane)
   Genes: COBRAProtein418 [EPT1] or COBRAProtein729 [CPT1]
   Evidence: PMID 22345606

463. 1-acyl-sn-glycerol-3-phosphate acyltransferase (1-18:1, 2-18:1), ER membrane, EC 2.3.1.23, 2.3.1.51
   oleoyl-CoA + 1-acyl-sn-glycerol 3-phosphate (18:1) => coenzyme A + phosphatidate (1-18:1, 2-18:1)  (endoplasmic reticulum membrane)
   Genes: COBRAProtein129 [SLC1] or COBRAProtein811 [ALE1]
   Evidence: PMID 22345606

464. PA phosphatase (1-18:1, 2-18:1), ER membrane, EC 3.1.3.4
   H2O + phosphatidate (1-18:1, 2-18:1) => phosphate + diglyceride (1-18:1, 2-18:1)  (endoplasmic reticulum membrane)
   Genes: COBRAProtein686 [PAH1]
   Evidence: PMID 22345606

465. DAG kinase (1-18:1, 2-18:1), ER membrane, EC 2.7.1.174
   diglyceride (1-18:1, 2-18:1) + CTP => H+ + phosphatidate (1-18:1, 2-18:1) + CDP  (endoplasmic reticulum membrane)
   Genes: COBRAProtein828 [DGK1]
   Evidence: PMID 22345606

466. CDP-diacylglycerol synthase (1-18:1, 2-18:1), ER membrane, EC 2.7.7.41
   H+ + phosphatidate (1-18:1, 2-18:1) + CTP <=> diphosphate + CDP-diacylglycerol (1-18:1, 2-18:1)  (endoplasmic reticulum membrane)
   Genes: COBRAProtein43 [CDS1]
   Evidence: PMID 22345606

467. PS synthase (1-18:1, 2-18:1), ER membrane, EC 2.7.8.8
   CDP-diacylglycerol (1-18:1, 2-18:1) + L-serine => H+ + CMP + phosphatidyl-L-serine (1-18:1, 2-18:1)  (endoplasmic reticulum membrane)
   Genes: COBRAProtein260 [CHO1]
   Evidence: PMID 22345606

468. ethanolaminephosphotransferase (1-18:1, 2-18:1), ER membrane, EC 2.7.8.1, 2.7.8.2
   diglyceride (1-18:1, 2-18:1) + CDP-ethanolamine => H+ + CMP + phosphatidylethanolamine (1-18:1, 2-18:1)  (endoplasmic reticulum membrane)
   Genes: COBRAProtein418 [EPT1]
   Evidence: PMID 22345606

469. PE methyltransferase (1-18:1, 2-18:1), ER membrane, EC 2.1.1.17, 2.1.1.71
   S-adenosyl-L-methionine + phosphatidylethanolamine (1-18:1, 2-18:1) => H+ + S-adenosyl-L-homocysteine + phosphatidyl-N-methylethanolamine (1-18:1, 2-18:1)  (endoplasmic reticulum membrane)
   Genes: COBRAProtein354 [CHO2] or COBRAProtein499 [OPI3]
   Evidence: PMID 22345606

470. phosphatidyl-N-methylethanolamine methyltransferase (1-18:1, 2-18:1), ER membrane, EC 2.1.1.17, 2.1.1.71
   S-adenosyl-L-methionine + phosphatidyl-N-methylethanolamine (1-18:1, 2-18:1) => H+ + S-adenosyl-L-homocysteine + phosphatidyl-N,N-dimethylethanolamine (1-18:1, 2-18:1)  (endoplasmic reticulum membrane)
   Genes: COBRAProtein499 [OPI3]
   Evidence: PMID 22345606

471. phosphatidyl-N,N-dimethylethanolamine methyltransferase (1-18:1, 2-18:1), ER membrane, EC 2.1.1.17, 2.1.1.71
   S-adenosyl-L-methionine + phosphatidyl-N,N-dimethylethanolamine (1-18:1, 2-18:1) => H+ + S-adenosyl-L-homocysteine + phosphatidylcholine (1-18:1, 2-18:1)  (endoplasmic reticulum membrane)
   Genes: COBRAProtein499 [OPI3]
   Evidence: PMID 22345606

472. cholinephosphotransferase (1-18:1, 2-18:1), ER membrane, EC 2.7.8.1, 2.7.8.2
   diglyceride (1-18:1, 2-18:1) + CDP-choline => H+ + CMP + phosphatidylcholine (1-18:1, 2-18:1)  (endoplasmic reticulum membrane)
   Genes: COBRAProtein418 [EPT1] or COBRAProtein729 [CPT1]
   Evidence: PMID 22345606

473. dihydroxyacetone phosphate acyltransferase (16:1), ER membrane, EC 2.3.1.15, 2.3.1.42
   palmitoleoyl-CoA(4-) + dihydroxyacetone phosphate => coenzyme A + acylglycerone phosphate (16:1)  (endoplasmic reticulum membrane)
   Genes: COBRAProtein19 [SCT1] or COBRAProtein565 [GPT2]
   Evidence: PMID 22345606

474. dihydroxyacetone phosphate acyltransferase (18:1), ER membrane, EC 2.3.1.15, 2.3.1.42
   oleoyl-CoA + dihydroxyacetone phosphate => coenzyme A + acylglycerone phosphate (18:1)  (endoplasmic reticulum membrane)
   Genes: COBRAProtein565 [GPT2]
   Evidence: PMID 22345606

475. glycerol-3-phosphate acyltransferase (16:0), lipid particle, EC 2.3.1.15, 2.3.1.42
   glycerol 3-phosphate + palmitoyl-CoA => coenzyme A + 1-acyl-sn-glycerol 3-phosphate (16:0)  (lipid particle)
   Genes: COBRAProtein565 [GPT2]
   Evidence: PMID 22345606